A KEGG organism pathway
Organism: Candidatus Vallotiella hemipterorum (Prokaryotes > Bacteria > Betaproteobacteria > Vallotiella)
Projected from a reference pathway through KEGG orthologs, so not all of it need apply to this organism.

## Reaction sequence 1 (genes listed for only part of it)
(1) GTP => Formamidopyrimidine nucleoside triphosphate. GTP + H2O <=> Formamidopyrimidine nucleoside triphosphate (R00428, EC 3.5.4.16). Catalysed by GTP cyclohydrolase IB: folE2 (MYVALT_C_00240).
(2) Formamidopyrimidine nucleoside triphosphate => 2,5-Diaminopyrimidine nucleoside triphosphate. Formamidopyrimidine nucleoside triphosphate + H2O <=> 2,5-Diaminopyrimidine nucleoside triphosphate + Formate (R05046, EC 3.5.4.16). Catalysed by GTP cyclohydrolase IB: folE2.
(3) 2,5-Diaminopyrimidine nucleoside triphosphate <=> 2,5-Diamino-6-(5'-triphosphoryl-3',4'-trihydroxy-2'-oxopentyl)-amino-4-oxopyrimidine (R05048, EC 3.5.4.16). Catalysed by GTP cyclohydrolase IB: folE2.
(4) 2,5-Diamino-6-(5'-triphosphoryl-3',4'-trihydroxy-2'-oxopentyl)-amino-4-oxopyrimidine => 7,8-Dihydroneopterin 3'-triphosphate. 7,8-Dihydroneopterin 3'-triphosphate + H2O <=> 2,5-Diamino-6-(5'-triphosphoryl-3',4'-trihydroxy-2'-oxopentyl)-amino-4-oxopyrimidine (R04639, EC 3.5.4.16). Catalysed by GTP cyclohydrolase IB: folE2.
(5) 7,8-Dihydroneopterin 3'-triphosphate => Dihydroneopterin phosphate. 7,8-Dihydroneopterin 3'-triphosphate + H2O <=> Dihydroneopterin phosphate + Diphosphate (R04638, EC 3.6.1.67). Catalysed by dihydroneopterin triphosphate diphosphatase: nudB (MYVALT_G_01280).
(6) Dihydroneopterin phosphate => 7,8-Dihydroneopterin. Reaction R04621. No gene is listed for this step.
(7) 7,8-Dihydroneopterin => 6-(Hydroxymethyl)-7,8-dihydropterin. 7,8-Dihydroneopterin <=> Glycolaldehyde + 6-(Hydroxymethyl)-7,8-dihydropterin (R03504, EC 4.1.2.25). Catalysed by 7,8-dihydroneopterin aldolase/epimerase/oxygenase: folB (MYVALT_G_00040).
(8) 6-(Hydroxymethyl)-7,8-dihydropterin => 6-Hydroxymethyl-7,8-dihydropterin diphosphate. ATP + 6-(Hydroxymethyl)-7,8-dihydropterin <=> AMP + 6-Hydroxymethyl-7,8-dihydropterin diphosphate (R03503, EC 2.7.6.3). Catalysed by 2-amino-4-hydroxy-6-hydroxymethyldihydropteridine diphosphokinase: folK (MYVALT_F_00870).
(9) From the product of step 7: 6-(Hydroxymethyl)-7,8-dihydropterin => Dihydropteroate. 6-(Hydroxymethyl)-7,8-dihydropterin + 4-Aminobenzoate <=> Dihydropteroate + H2O (R03066, EC 2.5.1.15). Catalysed by dihydropteroate synthase: folP (MYVALT_C_00070).
(10) From the product of step 8: 6-Hydroxymethyl-7,8-dihydropterin diphosphate => Dihydropteroate. 6-Hydroxymethyl-7,8-dihydropterin diphosphate + 4-Aminobenzoate <=> Diphosphate + Dihydropteroate (R03067, EC 2.5.1.15). Catalysed by dihydropteroate synthase: folP.
(11) Dihydropteroate => Dihydrofolate. ATP + Dihydropteroate + L-Glutamate <=> ADP + Orthophosphate + Dihydrofolate (R02237, EC 6.3.2.12, 6.3.2.17). Catalysed by dihydrofolate synthase / folylpolyglutamate synthase: folC (MYVALT_F_02150).
(12) Dihydrofolate <=> Tetrahydrofolate. Tetrahydrofolate + NAD+ <=> Dihydrofolate + NADH + H+ (R00936, EC 1.5.1.3). Catalysed by dihydrofolate reductase: dhfrIII (MYVALT_G_02610). Alternatively: Tetrahydrofolate + NADP+ <=> Dihydrofolate + NADPH + H+ (R00939, EC 1.5.1.3). Catalysed by dihydrofolate reductase: dhfrIII.

## Reaction sequence 2
(1) UMP <=> UDP. ATP + UMP <=> ADP + UDP (R00158, EC 2.7.4.22). Catalysed by uridylate kinase: pyrH (MYVALT_F_03160).
(2) UDP <=> UTP. ATP + UDP <=> ADP + UTP (R00156, EC 2.7.4.6). Catalysed by nucleoside-diphosphate kinase: ndk (MYVALT_F_03780).
(3) UTP => CTP. ATP + UTP + Ammonia <=> ADP + Orthophosphate + CTP (R00571, EC 6.3.4.2). Catalysed by CTP synthase: pyrG (MYVALT_F_02470). Alternatively: ATP + UTP + L-Glutamine + H2O <=> ADP + Orthophosphate + CTP + L-Glutamate (R00573, EC 6.3.4.2). Catalysed by CTP synthase: pyrG.
(4) CTP <=> CDP. ATP + CDP <=> ADP + CTP (R00570, EC 2.7.4.6). Catalysed by nucleoside-diphosphate kinase: ndk.

## Reaction sequence 3
(1) Pantothenate => D-4'-Phosphopantothenate. ATP + Pantothenate <=> ADP + D-4'-Phosphopantothenate (R03018, EC 2.7.1.33). Catalysed by type III pantothenate kinase: coaX (MYVALT_G_00860).
(2) D-4'-Phosphopantothenate => (R)-4'-Phosphopantothenoyl-L-cysteine. CTP + D-4'-Phosphopantothenate + L-Cysteine <=> CMP + Diphosphate + (R)-4'-Phosphopantothenoyl-L-cysteine (R04231, EC 6.3.2.5). Catalysed by phosphopantothenoylcysteine decarboxylase / phosphopantothenate---cysteine ligase: coaBC (MYVALT_F_01130).
(3) (R)-4'-Phosphopantothenoyl-L-cysteine => Pantetheine 4'-phosphate. (R)-4'-Phosphopantothenoyl-L-cysteine <=> Pantetheine 4'-phosphate + CO2 (R03269, EC 4.1.1.36). Catalysed by phosphopantothenoylcysteine decarboxylase / phosphopantothenate---cysteine ligase: coaBC.
(4) Pantetheine 4'-phosphate => Dephospho-CoA. ATP + Pantetheine 4'-phosphate <=> Diphosphate + Dephospho-CoA (R03035, EC 2.7.7.3). Catalysed by pantetheine-phosphate adenylyltransferase: coaD (MYVALT_G_01080).
(5) Dephospho-CoA => CoA. ATP + Dephospho-CoA <=> ADP + CoA (R00130, EC 2.7.1.24). Catalysed by dephospho-CoA kinase: coaE (MYVALT_F_00190).

## Reaction sequence 4
(1) IMP => N6-(1,2-Dicarboxyethyl)-AMP. GTP + IMP + L-Aspartate <=> GDP + Orthophosphate + N6-(1,2-Dicarboxyethyl)-AMP (R01135, EC 6.3.4.4). Catalysed by adenylosuccinate synthase: purA1 (MYVALT_F_03660).
(2) N6-(1,2-Dicarboxyethyl)-AMP => AMP. N6-(1,2-Dicarboxyethyl)-AMP <=> Fumarate + AMP (R01083, EC 4.3.2.2). Catalysed by adenylosuccinate lyase: purB (MYVALT_F_00570).
(3) AMP => ADP. ATP + AMP <=> 2 ADP (R00127, EC 2.7.4.3). Catalysed by adenylate kinase: adk (MYVALT_F_01010).
(4) ADP => ATP. ATP + NDP <=> ADP + Nucleoside triphosphate (R00331, EC 2.7.4.6). Catalysed by nucleoside-diphosphate kinase: ndk.

## Reaction sequence 5
(1) Octanoyl-[acp] => [Lipoyl-carrier protein E2]-N6-octanoyl-L-lysine. Octanoyl-[acp] + Lipoyl-carrier protein E2 <=> [Lipoyl-carrier protein E2]-N6-octanoyl-L-lysine + Acyl-carrier protein (R12427, EC 2.3.1.181). Catalysed by lipoyl(octanoyl) transferase: lipB (MYVALT_G_00890).
(2) [Lipoyl-carrier protein E2]-N6-octanoyl-L-lysine => Enzyme N6-(dihydrolipoyl)lysine. [Lipoyl-carrier protein E2]-N6-octanoyl-L-lysine + [Fe-S] cluster scaffold protein carrying a [4Fe-4S]2+ cluster + 2 S-Adenosyl-L-methionine + 2 Reduced [2Fe-2S] ferredoxin + 8 H+ <=> Enzyme N6-(dihydrolipoyl)lysine + [Fe-S] cluster scaffold protein + 2 Hydrogen sulfide + 4 Fe2+ + 2 L-Methionine + 2 5'-Deoxyadenosine + 2 Oxidized [2Fe-2S] ferredoxin (R12423, EC 2.8.1.8). Catalysed by lipoyl synthase: lipA (MYVALT_G_00900).
(3) From the substrate of step 1: Octanoyl-[acp] => [Glycine cleavage system H]-N6-octanoyl-L-lysine. Octanoyl-[acp] + Glycine cleavage system H <=> [Glycine cleavage system H]-N6-octanoyl-L-lysine + Acyl-carrier protein (R12428, EC 2.3.1.181). Catalysed by lipoyl(octanoyl) transferase: lipB.
(4) [Glycine cleavage system H]-N6-octanoyl-L-lysine => Dihydrolipoylprotein. [Glycine cleavage system H]-N6-octanoyl-L-lysine + [Fe-S] cluster scaffold protein carrying a [4Fe-4S]2+ cluster + 2 S-Adenosyl-L-methionine + 2 Reduced [2Fe-2S] ferredoxin + 8 H+ <=> Dihydrolipoylprotein + [Fe-S] cluster scaffold protein + 2 Hydrogen sulfide + 4 Fe2+ + 2 L-Methionine + 2 5'-Deoxyadenosine + 2 Oxidized [2Fe-2S] ferredoxin (R12424, EC 2.8.1.8). Catalysed by lipoyl synthase: lipA.

## Reaction sequence 6
(1) L-Glutamate => gamma-L-Glutamyl-L-cysteine. ATP + L-Glutamate + L-Cysteine <=> ADP + Orthophosphate + gamma-L-Glutamyl-L-cysteine (R00894, EC 6.3.2.2). Catalysed by glutamate---cysteine ligase: gshA (MYVALT_G_00270).
(2) gamma-L-Glutamyl-L-cysteine => Glutathione. ATP + gamma-L-Glutamyl-L-cysteine + Glycine <=> ADP + Orthophosphate + Glutathione (R00497, EC 6.3.2.3). Catalysed by glutathione synthase: gshB (MYVALT_G_00910).

## Reaction sequence 7 (genes listed for only part of it)
(1) Malonyl-[acyl-carrier protein] => Malonyl-[acp] methyl ester. S-Adenosyl-L-methionine + Malonyl-[acyl-carrier protein] <=> S-Adenosyl-L-homocysteine + Malonyl-[acp] methyl ester (R09543, EC 2.1.1.197). Catalysed by malonyl-CoA O-methyltransferase: bioC (MYVALT_G_00990).
(2) Malonyl-[acp] methyl ester => 3-Ketoglutaryl-[acp] methyl ester. Malonyl-[acp] methyl ester + Malonyl-[acyl-carrier protein] <=> 3-Ketoglutaryl-[acp] methyl ester + CO2 + Acyl-carrier protein (R10115, EC 2.3.1.179). Catalysed by 3-oxoacyl-[acyl-carrier-protein] synthase II: fabF (MYVALT_G_02780).
(3) 3-Ketoglutaryl-[acp] methyl ester => 3-Hydroxyglutaryl-[acp] methyl ester. 3-Ketoglutaryl-[acp] methyl ester + NADPH + H+ <=> 3-Hydroxyglutaryl-[acp] methyl ester + NADP+ (R10116, EC 1.1.1.100). Catalysed by 3-oxoacyl-[acyl-carrier protein] reductase: fabG (MYVALT_G_02760).
(4) 3-Hydroxyglutaryl-[acp] methyl ester => Enoylglutaryl-[acp] methyl ester. 3-Hydroxyglutaryl-[acp] methyl ester <=> Enoylglutaryl-[acp] methyl ester + H2O (R10117, EC 4.2.1.59). Catalysed by 3-hydroxyacyl-[acyl-carrier-protein] dehydratase: fabZ (MYVALT_F_03080).
(5) Enoylglutaryl-[acp] methyl ester => Glutaryl-[acp] methyl ester. Enoylglutaryl-[acp] methyl ester + NADPH + H+ <=> Glutaryl-[acp] methyl ester + NADP+ (R10118, EC 1.3.1.10). Catalysed by enoyl-[acyl-carrier protein] reductase I: fabI (MYVALT_F_03900).
(6) Glutaryl-[acp] methyl ester => 3-Ketopimeloyl-[acp] methyl ester. Glutaryl-[acp] methyl ester + Malonyl-[acyl-carrier protein] <=> 3-Ketopimeloyl-[acp] methyl ester + CO2 + Acyl-carrier protein (R10119, EC 2.3.1.179). Catalysed by 3-oxoacyl-[acyl-carrier-protein] synthase II: fabF.
(7) 3-Ketopimeloyl-[acp] methyl ester => 3-Hydroxypimeloyl-[acp] methyl ester. 3-Ketopimeloyl-[acp] methyl ester + NADPH + H+ <=> 3-Hydroxypimeloyl-[acp] methyl ester + NADP+ (R10120, EC 1.1.1.100). Catalysed by 3-oxoacyl-[acyl-carrier protein] reductase: fabG.
(8) 3-Hydroxypimeloyl-[acp] methyl ester => Enoylpimeloyl-[acp] methyl ester. 3-Hydroxypimeloyl-[acp] methyl ester <=> Enoylpimeloyl-[acp] methyl ester + H2O (R10121, EC 4.2.1.59). Catalysed by 3-hydroxyacyl-[acyl-carrier-protein] dehydratase: fabZ.
(9) Enoylpimeloyl-[acp] methyl ester => Pimeloyl-[acyl-carrier protein] methyl ester. Enoylpimeloyl-[acp] methyl ester + NADPH + H+ <=> Pimeloyl-[acyl-carrier protein] methyl ester + NADP+ (R10122, EC 1.3.1.10). Catalysed by enoyl-[acyl-carrier protein] reductase I: fabI.
(10) Pimeloyl-[acyl-carrier protein] methyl ester => Pimeloyl-[acyl-carrier protein]. Reaction R09725. No gene is listed for this step.

## Reaction sequence 8 (genes listed for only part of it)
(1) GTP => 2,5-Diamino-6-(5-phospho-D-ribosylamino)pyrimidin-4(3H)-one. GTP + 4 H2O <=> Formate + 2,5-Diamino-6-(5-phospho-D-ribosylamino)pyrimidin-4(3H)-one + 2 Orthophosphate (R00425, EC 3.5.4.25). Catalysed by 3,4-dihydroxy 2-butanone 4-phosphate synthase / GTP cyclohydrolase II: ribB (MYVALT_G_02200).
(2) 2,5-Diamino-6-(5-phospho-D-ribosylamino)pyrimidin-4(3H)-one => 5-Amino-6-(5'-phosphoribosylamino)uracil. 2,5-Diamino-6-(5-phospho-D-ribosylamino)pyrimidin-4(3H)-one + H2O <=> 5-Amino-6-(5'-phosphoribosylamino)uracil + Ammonia (R03459, EC 3.5.4.26). Catalysed by diaminohydroxyphosphoribosylaminopyrimidine deaminase / 5-amino-6-(5-phosphoribosylamino)uracil reductase: ribD (MYVALT_G_02230).
(3) 5-Amino-6-(5'-phosphoribosylamino)uracil => 5-Amino-6-(5'-phospho-D-ribitylamino)uracil. 5-Amino-6-(5'-phospho-D-ribitylamino)uracil + NADP+ <=> 5-Amino-6-(5'-phosphoribosylamino)uracil + NADPH + H+ (R03458, EC 1.1.1.193). Catalysed by diaminohydroxyphosphoribosylaminopyrimidine deaminase / 5-amino-6-(5-phosphoribosylamino)uracil reductase: ribD.
(4) 5-Amino-6-(5'-phospho-D-ribitylamino)uracil => 5-Amino-6-(1-D-ribitylamino)uracil. Reaction R07280. No gene is listed for this step.
(5) New starting compound: D-Ribulose 5-phosphate => L-3,4-Dihydroxybutan-2-one 4-phosphate. D-Ribulose 5-phosphate <=> L-3,4-Dihydroxybutan-2-one 4-phosphate + Formate (R07281, EC 4.1.99.12). Catalysed by 3,4-dihydroxy 2-butanone 4-phosphate synthase / GTP cyclohydrolase II: ribB.
(6) 5-Amino-6-(1-D-ribitylamino)uracil + L-3,4-Dihydroxybutan-2-one 4-phosphate => 6,7-Dimethyl-8-(D-ribityl)lumazine. 5-Amino-6-(1-D-ribitylamino)uracil + L-3,4-Dihydroxybutan-2-one 4-phosphate <=> 6,7-Dimethyl-8-(D-ribityl)lumazine + 2 H2O + Orthophosphate (R04457, EC 2.5.1.78). Catalysed by 6,7-dimethyl-8-ribityllumazine synthase: ribH (MYVALT_G_02190).
(7) 6,7-Dimethyl-8-(D-ribityl)lumazine => Riboflavin. 2 6,7-Dimethyl-8-(D-ribityl)lumazine <=> Riboflavin + 5-Amino-6-(1-D-ribitylamino)uracil (R00066, EC 2.5.1.9). Catalysed by riboflavin synthase: ribE (MYVALT_G_02220).
(8) Riboflavin => FMN. ATP + Riboflavin <=> ADP + FMN (R00549, EC 2.7.1.26). Catalysed by riboflavin kinase / FMN adenylyltransferase: ribF (MYVALT_F_01160).
(9) FMN => FAD. ATP + FMN <=> Diphosphate + FAD (R00161, EC 2.7.7.2). Catalysed by riboflavin kinase / FMN adenylyltransferase: ribF.

## Reaction sequence 9
(1) L-Glutamine => Carbamoyl phosphate. 2 ATP + L-Glutamine + HCO3- + H2O <=> 2 ADP + Orthophosphate + L-Glutamate + Carbamoyl phosphate (R00575, EC 6.3.5.5). Catalysed by carbamoyl-phosphate synthase large subunit: carB (MYVALT_C_00020); carbamoyl-phosphate synthase small subunit: carA (MYVALT_C_00010).
(2) Carbamoyl phosphate => N-Carbamoyl-L-aspartate. Carbamoyl phosphate + L-Aspartate <=> Orthophosphate + N-Carbamoyl-L-aspartate (R01397, EC 2.1.3.2). Catalysed by aspartate carbamoyltransferase catalytic subunit: pyrB (MYVALT_G_01980).
(3) N-Carbamoyl-L-aspartate => (S)-Dihydroorotate. (S)-Dihydroorotate + H2O <=> N-Carbamoyl-L-aspartate (R01993, EC 3.5.2.3). Catalysed by dihydroorotase: pyrC (MYVALT_G_01330), pyrC' (MYVALT_G_01990).
(4) (S)-Dihydroorotate => Orotate. (S)-Dihydroorotate + Quinone <=> Orotate + Hydroquinone (R01868, EC 1.3.5.2). Catalysed by dihydroorotate dehydrogenase: pyrD (MYVALT_F_02750).
(5) Orotate + 5-Phospho-alpha-D-ribose 1-diphosphate => Orotidine 5'-phosphate. Orotidine 5'-phosphate + Diphosphate <=> Orotate + 5-Phospho-alpha-D-ribose 1-diphosphate (R01870, EC 2.4.2.10). Catalysed by orotate phosphoribosyltransferase: pyrE (MYVALT_G_00010).
(6) Orotidine 5'-phosphate => UMP. Orotidine 5'-phosphate <=> UMP + CO2 (R00965, EC 4.1.1.23). Catalysed by orotidine-5'-phosphate decarboxylase: pyrF (MYVALT_F_00410).

## Reaction sequence 10 (genes listed for only part of it)
(1) Sulfur-carrier protein => Adenylyl-[sulfur-carrier protein]. Reaction R07459. No gene is listed for this step.
(2) Adenylyl-[sulfur-carrier protein] => Thiocarboxy-[sulfur-carrier protein]. Reaction R07461. No gene is listed for this step.
(3) New starting compound: Glycine => Iminoglycine. Glycine + Oxygen <=> Iminoglycine + Hydrogen peroxide (R07463, EC 1.4.3.19). Catalysed by glycine oxidase: thiO (MYVALT_E_00380).
(4) 1-Deoxy-D-xylulose 5-phosphate + Iminoglycine + Thiocarboxy-[sulfur-carrier protein] => 2-[(2R,5Z)-2-Carboxy-4-methylthiazol-5(2H)-ylidene]ethyl phosphate. 1-Deoxy-D-xylulose 5-phosphate + Iminoglycine + Thiocarboxy-[sulfur-carrier protein] <=> 2-[(2R,5Z)-2-Carboxy-4-methylthiazol-5(2H)-ylidene]ethyl phosphate + Sulfur-carrier protein + 2 H2O (R10247, EC 2.8.1.10). Catalysed by thiazole synthase: thiG (MYVALT_E_00400).
(5) 2-[(2R,5Z)-2-Carboxy-4-methylthiazol-5(2H)-ylidene]ethyl phosphate => 2-(2-Carboxy-4-methylthiazol-5-yl)ethyl phosphate. Reaction R09977. No gene is listed for this step.
(6) New starting compound: Aminoimidazole ribotide => 4-Amino-2-methyl-5-(phosphooxymethyl)pyrimidine. Aminoimidazole ribotide + S-Adenosyl-L-methionine <=> 4-Amino-2-methyl-5-(phosphooxymethyl)pyrimidine + 5'-Deoxyadenosine + L-Methionine + Formate + CO (R03472, EC 4.1.99.17). Catalysed by phosphomethylpyrimidine synthase: thiC (MYVALT_H_00060).
(7) 4-Amino-2-methyl-5-(phosphooxymethyl)pyrimidine => 4-Amino-5-hydroxymethyl-2-methylpyrimidine diphosphate. ATP + 4-Amino-2-methyl-5-(phosphooxymethyl)pyrimidine <=> ADP + 4-Amino-5-hydroxymethyl-2-methylpyrimidine diphosphate (R04509, EC 2.7.4.7). Catalysed by hydroxymethylpyrimidine/phosphomethylpyrimidine kinase: thiD (MYVALT_H_00140).
(8) 4-Amino-5-hydroxymethyl-2-methylpyrimidine diphosphate + 2-(2-Carboxy-4-methylthiazol-5-yl)ethyl phosphate => Thiamin monophosphate. 4-Amino-5-hydroxymethyl-2-methylpyrimidine diphosphate + 2-(2-Carboxy-4-methylthiazol-5-yl)ethyl phosphate <=> Thiamin monophosphate + Diphosphate + CO2 (R10712, EC 2.5.1.3). Catalysed by thiamine-phosphate pyrophosphorylase: MYVALT_E_00410.
(9) Thiamin monophosphate => Thiamin diphosphate. ATP + Thiamin monophosphate <=> ADP + Thiamin diphosphate (R00617, EC 2.7.4.16). Catalysed by thiamine-monophosphate kinase: thiL (MYVALT_F_00430).

## Reaction sequence 11 (genes listed for only part of it)
(1) D-Erythrose 4-phosphate <=> 4-Phospho-D-erythronate. Reaction R01825. No gene is listed for this step.
(2) 4-Phospho-D-erythronate <=> 2-Oxo-3-hydroxy-4-phosphobutanoate. Reaction R04210. No gene is listed for this step.
(3) 2-Oxo-3-hydroxy-4-phosphobutanoate <=> O-Phospho-4-hydroxy-L-threonine. Reaction R05085. No gene is listed for this step.
(4) O-Phospho-4-hydroxy-L-threonine => 2-Amino-3-oxo-4-phosphonooxybutyrate. O-Phospho-4-hydroxy-L-threonine + NAD+ <=> 2-Amino-3-oxo-4-phosphonooxybutyrate + NADH + H+ (R05681, EC 1.1.1.262). Catalysed by 4-hydroxythreonine-4-phosphate dehydrogenase: pdxA (MYVALT_G_01530).
(5) 2-Amino-3-oxo-4-phosphonooxybutyrate => 3-Amino-2-oxopropyl phosphate. 2-Amino-3-oxo-4-phosphonooxybutyrate <=> 3-Amino-2-oxopropyl phosphate + CO2 (R07406, EC 1.1.1.262). Catalysed by 4-hydroxythreonine-4-phosphate dehydrogenase: pdxA.
(6) 3-Amino-2-oxopropyl phosphate => Pyridoxine phosphate. 3-Amino-2-oxopropyl phosphate + 1-Deoxy-D-xylulose 5-phosphate <=> Pyridoxine phosphate + Orthophosphate + 2 H2O (R05838, EC 2.6.99.2). Catalysed by pyridoxine 5-phosphate synthase: pdxJ (MYVALT_G_02870).
(7) Pyridoxine phosphate => Pyridoxal phosphate. Pyridoxine phosphate + Oxygen <=> Hydrogen peroxide + Pyridoxal phosphate (R00278, EC 1.4.3.5). Catalysed by pyridoxamine 5'-phosphate oxidase: pdxH (MYVALT_C_00090).

## Reaction sequence 12 (genes listed for only part of it)
(1) Tetrahydrofolate => 5,10-Methylenetetrahydrofolate. 5,10-Methylenetetrahydrofolate + Glycine + H2O <=> Tetrahydrofolate + L-Serine (R00945, EC 2.1.2.1). Catalysed by glycine hydroxymethyltransferase: glyA1 (MYVALT_F_02210).
(2) 5,10-Methylenetetrahydrofolate <=> 5,10-Methenyltetrahydrofolate. 5,10-Methylenetetrahydrofolate + NADP+ <=> 5,10-Methenyltetrahydrofolate + NADPH (R01220, EC 1.5.1.5). Catalysed by methylenetetrahydrofolate dehydrogenase (NADP+) / methenyltetrahydrofolate cyclohydrolase: folD (MYVALT_F_02270).
(3) 5,10-Methenyltetrahydrofolate <=> 10-Formyltetrahydrofolate. 5,10-Methenyltetrahydrofolate + H2O <=> 10-Formyltetrahydrofolate + H+ (R01655, EC 3.5.4.9). Catalysed by methylenetetrahydrofolate dehydrogenase (NADP+) / methenyltetrahydrofolate cyclohydrolase: folD.
(4) 10-Formyltetrahydrofolate => Tetrahydrofolate. Reaction R00943. No gene is listed for this step.

## Reaction sequence 13 (genes listed for only part of it)
(1) L-Valine <=> 3-Methyl-2-oxobutanoic acid. L-Valine + 2-Oxoglutarate <=> 3-Methyl-2-oxobutanoic acid + L-Glutamate (R01214, EC 2.6.1.42). Catalysed by branched-chain amino acid aminotransferase: ilvE (MYVALT_G_01750).
(2) 3-Methyl-2-oxobutanoic acid => 2-Dehydropantoate. 5,10-Methylenetetrahydrofolate + 3-Methyl-2-oxobutanoic acid + H2O <=> Tetrahydrofolate + 2-Dehydropantoate (R01226, EC 2.1.2.11). Catalysed by 3-methyl-2-oxobutanoate hydroxymethyltransferase: panB (MYVALT_F_00860).
(3) 2-Dehydropantoate => (R)-Pantoate. Reaction R02472. No gene is listed for this step.
(4) New starting compound: L-Aspartate => beta-Alanine. Reaction R00489. No gene is listed for this step.
(5) (R)-Pantoate + beta-Alanine => Pantothenate. ATP + (R)-Pantoate + beta-Alanine <=> AMP + Diphosphate + Pantothenate (R02473, EC 6.3.2.1). Catalysed by pantoate--beta-alanine ligase: panC (MYVALT_F_01350).

## Reaction sequence 14 (genes listed for only part of it)
(1) Pimeloyl-[acyl-carrier protein] => 8-Amino-7-oxononanoate. Reaction R10124. No gene is listed for this step.
(2) New starting compound: Pimeloyl-CoA => 8-Amino-7-oxononanoate. Reaction R03210. No gene is listed for this step.
(3) 8-Amino-7-oxononanoate => 7,8-Diaminononanoate. S-Adenosyl-L-methionine + 8-Amino-7-oxononanoate <=> S-Adenosyl-4-methylthio-2-oxobutanoate + 7,8-Diaminononanoate (R03231, EC 2.6.1.62). Catalysed by adenosylmethionine---8-amino-7-oxononanoate aminotransferase: bioA (MYVALT_G_00770).
(4) 7,8-Diaminononanoate => Dethiobiotin. ATP + 7,8-Diaminononanoate + CO2 <=> ADP + Orthophosphate + Dethiobiotin (R03182, EC 6.3.3.3). Catalysed by dethiobiotin synthetase: bioD (MYVALT_G_00760).
(5) Dethiobiotin => Biotin. Dethiobiotin + Sulfur donor + 2 S-Adenosyl-L-methionine + 2 e- + 2 H+ <=> Biotin + 2 L-Methionine + 2 5'-Deoxyadenosine (R01078, EC 2.8.1.6). Catalysed by biotin synthase: bioB (MYVALT_F_02990).

## Further reactions
L-Glutamate => L-Glutamyl-tRNA(Glu). tRNA(Glu) + L-Glutamate + ATP <=> L-Glutamyl-tRNA(Glu) + Diphosphate + AMP (R05578, EC 6.1.1.17). Catalysed by glutamyl-tRNA synthetase: gltX (MYVALT_F_03880).
Nicotinate D-ribonucleotide => Deamino-NAD+. ATP + Nicotinate D-ribonucleotide <=> Diphosphate + Deamino-NAD+ (R03005, EC 2.7.7.18). Catalysed by nicotinate-nucleotide adenylyltransferase: nadD (MYVALT_F_01640).
Deamino-NAD+ => NAD+. ATP + Deamino-NAD+ + L-Glutamine + H2O <=> AMP + Diphosphate + NAD+ + L-Glutamate (R00257, EC 6.3.5.1). Catalysed by NAD+ synthase (glutamine-hydrolysing): nadE (MYVALT_F_01620).
D-Glucose 1-phosphate => UDP-glucose. UTP + D-Glucose 1-phosphate <=> Diphosphate + UDP-glucose (R00289, EC 2.7.7.9). Catalysed by UTP--glucose-1-phosphate uridylyltransferase: gtaB (MYVALT_C_00150).
UDP-glucose => UDP-glucuronate. UDP-glucose + H2O + 2 NAD+ <=> UDP-glucuronate + 2 NADH + 2 H+ (R00286, EC 1.1.1.22). Catalysed by UDPglucose 6-dehydrogenase: udg (MYVALT_G_02460).
8-Amino-7-(carboxyamino)nonanoate => Dethiobiotin. 8-Amino-7-(carboxyamino)nonanoate + ATP <=> Dethiobiotin + ADP + Orthophosphate (R12934, EC 6.3.3.3). Catalysed by dethiobiotin synthetase: bioD.
GTP => 7,8-Dihydroneopterin 3'-triphosphate. GTP + H2O <=> 7,8-Dihydroneopterin 3'-triphosphate + Formate (R00424, EC 3.5.4.16). Catalysed by GTP cyclohydrolase IB: folE2.
4-Methyl-5-(2-phosphooxyethyl)thiazole + 4-Amino-5-hydroxymethyl-2-methylpyrimidine diphosphate => Thiamin monophosphate. 4-Amino-5-hydroxymethyl-2-methylpyrimidine diphosphate + 4-Methyl-5-(2-phosphooxyethyl)thiazole <=> Diphosphate + Thiamin monophosphate (R03223, EC 2.5.1.3). Catalysed by thiamine-phosphate pyrophosphorylase: MYVALT_E_00410.
NAD+ => NADP+. ATP + NAD+ <=> ADP + NADP+ (R00104, EC 2.7.1.23). Catalysed by NAD+ kinase: ppnK (MYVALT_F_00800).
Dihydrofolate <=> Folate. Dihydrofolate + NAD+ <=> Folate + NADH + H+ (R02235, EC 1.5.1.3). Catalysed by dihydrofolate reductase: dhfrIII.
Folate => Tetrahydrofolate. Tetrahydrofolate + 2 NAD+ <=> Folate + 2 NADH + 2 H+ (R00937, EC 1.5.1.3). Catalysed by dihydrofolate reductase: dhfrIII.
Tetrahydrofolate <=> THF-L-glutamate. ATP + Tetrahydrofolate + L-Glutamate <=> ADP + Orthophosphate + THF-L-glutamate (R00942, EC 6.3.2.17). Catalysed by dihydrofolate synthase / folylpolyglutamate synthase: folC.
Folate => Tetrahydrofolate. Tetrahydrofolate + 2 NADP+ <=> Folate + 2 NADPH + 2 H+ (R00940, EC 1.5.1.3). Catalysed by dihydrofolate reductase: dhfrIII.
Dihydrofolate <=> Folate. Dihydrofolate + NADP+ <=> Folate + NADPH + H+ (R02236, EC 1.5.1.3). Catalysed by dihydrofolate reductase: dhfrIII.
4-Amino-5-hydroxymethyl-2-methylpyrimidine => 4-Amino-2-methyl-5-(phosphooxymethyl)pyrimidine. ATP + 4-Amino-5-hydroxymethyl-2-methylpyrimidine <=> ADP + 4-Amino-2-methyl-5-(phosphooxymethyl)pyrimidine (R03471, EC 2.7.1.49). Catalysed by hydroxymethylpyrimidine/phosphomethylpyrimidine kinase: thiD.
Enzyme N6-(dihydrolipoyl)lysine <=> Enzyme N6-(lipoyl)lysine. Enzyme N6-(dihydrolipoyl)lysine + NAD+ <=> Enzyme N6-(lipoyl)lysine + NADH + H+ (R07618, EC 1.8.1.4). Catalysed by dihydrolipoyl dehydrogenase: lpd (MYVALT_F_02300), odhL (MYVALT_F_03320).
L-Methionine => S-Adenosyl-L-methionine. Orthophosphate + Diphosphate + S-Adenosyl-L-methionine <=> ATP + L-Methionine + H2O (R00177, EC 2.5.1.6). Catalysed by S-adenosylmethionine synthetase: metK (MYVALT_G_00620).
Nicotinate => Nicotinate D-ribonucleotide. Nicotinate D-ribonucleotide + Diphosphate + ADP + Orthophosphate <=> Nicotinate + 5-Phospho-alpha-D-ribose 1-diphosphate + ATP + H2O + H+ (R01724, EC 6.3.4.21). Catalysed by nicotinate phosphoribosyltransferase: pncB (MYVALT_G_02640).
L-Cysteine => [Enzyme]-S-sulfanylcysteine. [Enzyme]-cysteine + L-Cysteine <=> [Enzyme]-S-sulfanylcysteine + L-Alanine (R07460, EC 2.8.1.7). Catalysed by cysteine desulfurase: iscS (MYVALT_F_02330).
7,8-Dihydrobiopterin => Tetrahydrobiopterin. Tetrahydrobiopterin + NADP+ <=> 7,8-Dihydrobiopterin + NADPH + H+ (R11765, EC 1.5.1.3). Catalysed by dihydrofolate reductase: dhfrIII.
THF-polyglutamate <=> THF-polyglutamate. ATP + THF-polyglutamate(n) + L-Glutamate <=> ADP + Orthophosphate + THF-polyglutamate(n+1) (R04241, EC 6.3.2.17). Catalysed by dihydrofolate synthase / folylpolyglutamate synthase: folC.

Name of this pathway: Biosynthesis of cofactors - Candidatus Vallotiella hemipterorum
KEGG pathway vtr01240
Class: Pathway map

## Modules complete in this genome
Tetrahydrofolate biosynthesis, GTP => THF (M00126)
Adenine ribonucleotide biosynthesis, IMP => ADP,ATP (M00049)
Pyrimidine ribonucleotide biosynthesis, UMP => UDP/UTP,CDP/CTP (M00052)
Glutathione biosynthesis, glutamate => glutathione (M00118)
Coenzyme A biosynthesis, pantothenate => CoA (M00120)
Lipoic acid biosynthesis, plants and bacteria, octanoyl-ACP => dihydrolipoyl-E2/H (M00881)
